model (SysBioChalmers/EnzymeConstrained_humanModels): Retinol metabolism
Organism: Homo sapiens
58 reactions and 93 genes.

1. NADP-Retinol Dehydrogenase, EC 1.1.1.300
   NADP+ + retinol -> H+ + NADPH + retinal  (endoplasmic reticulum)
   Genes: RDH11 or DHRS9 or RDH8 or RDH10 or RDH12 or DHRS3

2. Retinal:NAD+ Oxidoreductase, EC 1.2.1.36
   H2O + NAD+ + retinal -> 2 H+ + NADH + retinoate  (endoplasmic reticulum)
   Genes: ALDH1A2 or ALDH1A1

3. HMR_6658, EC 1.14.14.1
   H+ + NADPH + O2 + retinoate -> 18-hydroxy-all-trans-retinoate + H2O + NADP+  (endoplasmic reticulum)
   Genes: CYP3A43 or CYP2D6 or CYP3A5 or CYP2C18 or CYP2E1 or CYP2J2 or CYP19A1 or CYP1B1 or CYP2C9 or CYP2C8 or CYP1A1 or CYP1A2 or CYP4B1 or CYP2U1 or CYP3A4 or CYP3A7 or CYP2S1 or CYP4F11 or CYP4Z1 or CYP4F12 or CYP4X1 or CYP4F8 or CYP2B6 or CYP2F1 or CYP2A13 or CYP2A7 or CYP2A6
   Evidence: PMID 12091498, 10823918

4. HMR_6674, EC 1.2.1.36
   13-cis-retinal + H2O + NAD+ <-> 2 H+ + NADH + retinoate  (endoplasmic reticulum)
   Genes: ALDH1A2 or ALDH1A1
   Evidence: PMID 10559215

5. HMR_6701, EC 1.14.-.-
   H+ + NADPH + O2 + retinoate -> 4-hydroxy-all-trans-retinoate + H2O + NADP+  (endoplasmic reticulum)
   Genes: CYP26A1

6. HMR_6703, EC 1.14.-.-
   4-hydroxy-all-trans-retinoate + NADPH + O2 -> 4-oxo-all-trans-retinoate + H+ + H2O + NADP+  (endoplasmic reticulum)
   Genes: CYP26B1

7. HMR_6649, EC 1.14.14.1
   H+ + NADPH + O2 + retinal -> 4-OH-retinal + H2O + NADP+  (endoplasmic reticulum)
   Genes: CYP1A2
   Evidence: PMID 9647871

8. HMR_6650
   retinal -> 9-cis-retinal  (endoplasmic reticulum)
   Genes: RBP2 or RBP1
   Evidence: PMID 9647871

9. HMR_6652, EC 1.2.1.36
   9-cis-retinal + H2O + NAD+ <-> 9-cis-retinoate + 2 H+ + NADH  (endoplasmic reticulum)
   Genes: ALDH1A2 or ALDH1A1
   Evidence: PMID 11007799, 11279029, 10559215

10. HMR_6665, EC 1.14.-.-
   9-cis-retinoate + NADPH + O2 -> 4-oxo-9-cis-retinoate + H+ + H2O + NADP+  (endoplasmic reticulum)
   Genes: CYP26B1
   Evidence: PMID 12091498, 10823918

11. HMR_6669, EC 2.4.1.17
   4-oxo-9-cis-retinoate + UDP-glucuronate -> 4-oxo-9-cis-retinoyl-beta-glucuronide + UDP  (endoplasmic reticulum)
   Genes: UGT2A3 or UGT2B28 or UGT3A1 or UGT2B4 or UGT3A2 or UGT2B7 or UGT2A1 or UGT2B15 or UGT2B17 or UGT2B11 or UGT1A5
   Evidence: PMID 8295481

12. HMR_6654, EC 1.14.14.1
   9-cis-retinal + H+ + NADPH + O2 -> 4-OH-9-cis-retinal + H2O + NADP+  (endoplasmic reticulum)
   Genes: CYP1A2
   Evidence: PMID 9647871

13. HMR_6656, EC 1.14.14.1
   4-OH-9-cis-retinal + NADPH + O2 -> 4-oxo-9-cis-retinal + H+ + H2O + NADP+  (endoplasmic reticulum)
   Genes: CYP1A2

14. Alcohol Dehydrogenase, EC 1.1.1.1, 1.1.1.105
   NAD+ + retinol -> H+ + NADH + retinal  (endoplasmic reticulum)
   Genes: HSD17B6 or RDH5 or ADHFE1 or SDR16C5 or ADH6 or ADH1A or ADH7 or ADH1B or ADH5 or ADH4 or ADH1C

15. HMR_6642, EC 1.14.-.-
   H+ + NADPH + O2 + retinol -> 4-hydroxyvitamin A1 + H2O + NADP+  (endoplasmic reticulum)
   Genes: CYP26B1
   Evidence: PMID 9581846

16. HMR_6644, EC 1.1.1.105
   9-cis-retinal + H+ + NADH <-> 9-cis-retinol + NAD+  (cytosol)
   Genes: HSD17B6 or RDH5 or RDH16 or RLBP1 or DHRS4 or SDR16C5 or DHRS4L2

17. HMR_6653, EC 1.14.14.1
   9-cis-retinal + H+ + NADPH + O2 -> 4-OH-9-cis-retinal + H2O + NADP+  (cytosol)
   Genes: CYP1A2
   Evidence: PMID 9647871

18. HMR_6655, EC 1.14.14.1
   4-OH-9-cis-retinal + NADPH + O2 -> 4-oxo-9-cis-retinal + H+ + H2O + NADP+  (cytosol)
   Genes: CYP1A2

19. HMR_6659
   9-cis-retinoate <-> retinoate  (cytosol)
   Evidence: PMID 9647871

20. HMR_6657, EC 1.14.14.1
   H+ + NADPH + O2 + retinoate -> 18-hydroxy-all-trans-retinoate + H2O + NADP+  (cytosol)
   Genes: CYP3A43 or CYP2D6 or CYP3A5 or CYP2C18 or CYP2E1 or CYP2J2 or CYP19A1 or CYP1B1 or CYP2C9 or CYP2C8 or CYP1A1 or CYP1A2 or CYP4B1 or CYP2U1 or CYP3A4 or CYP3A7 or CYP2S1 or CYP4F11 or CYP4Z1 or CYP4F12 or CYP4X1 or CYP4F8 or CYP2B6 or CYP2F1 or CYP2A13 or CYP2A7 or CYP2A6
   Evidence: PMID 12091498, 10823918

21. HMR_6661
   13-cis-retinoate <-> retinoate  (cytosol)
   Genes: GSTM1
   Evidence: PMID 9647871

22. HMR_6700, EC 1.14.-.-
   H+ + NADPH + O2 + retinoate -> 4-hydroxy-all-trans-retinoate + H2O + NADP+  (cytosol)
   Genes: CYP26A1

23. HMR_6702, EC 1.14.-.-
   4-hydroxy-all-trans-retinoate + NADPH + O2 -> 4-oxo-all-trans-retinoate + H+ + H2O + NADP+  (cytosol)
   Genes: CYP26B1

24. HMR_8700
   H+ + NADPH + O2 + retinoate -> 4-hydroxyretinoic acid + H2O + NADP+  (cytosol)
   Genes: CYP2J2 or CYP2C9 or CYP2C8

25. HMR_6664, EC 1.14.-.-
   9-cis-retinoate + NADPH + O2 -> 4-oxo-9-cis-retinoate + H+ + H2O + NADP+  (cytosol)
   Genes: CYP26B1
   Evidence: PMID 12091498, 10823918

26. HMR_6668, EC 2.4.1.17
   4-oxo-9-cis-retinoate + UDP-glucuronate <-> 4-oxo-9-cis-retinoyl-beta-glucuronide + UDP  (cytosol)
   Genes: UGT2A3 or UGT2B28 or UGT3A1 or UGT2B4 or UGT3A2 or UGT2B7 or UGT2A1 or UGT2B15 or UGT2B17 or UGT2B11 or UGT1A5
   Evidence: PMID 8295481

27. HMR_6675, EC 1.2.1.36
   13-cis-retinal + H2O + NAD+ <-> 13-cis-retinoate + 2 H+ + NADH  (cytosol)
   Genes: ALDH1A2 or ALDH1A1
   Evidence: PMID 10559215, 11007799

28. HMR_6679, EC 2.4.1.17
   13-cis-retinoate + UDP-glucuronate -> 13-cis-retinoyl-glucuronide + UDP  (cytosol)
   Genes: UGT2A3 or UGT2B28 or UGT3A1 or UGT2B4 or UGT3A2 or UGT2B7 or UGT2A1 or UGT2B15 or UGT2B17 or UGT2B11 or UGT1A5
   Evidence: PMID 10702251

29. HMR_6687, EC 1.14.-.-
   13-cis-retinoate + H+ + NADPH + O2 -> 5,8-epoxy-13-cis-retinoate + H2O + NADP+  (cytosol)
   Genes: CYP26B1
   Evidence: PMID 11221542

30. HMR_6676, EC 1.2.1.36
   13-cis-retinal + H2O + NAD+ <-> 13-cis-retinoate + 2 H+ + NADH  (endoplasmic reticulum)
   Genes: ALDH1A2 or ALDH1A1
   Evidence: PMID 10559215, 11007799

31. HMR_6680, EC 2.4.1.17
   13-cis-retinoate + UDP-glucuronate -> 13-cis-retinoyl-beta-D-glucuronide + UDP  (endoplasmic reticulum)
   Genes: UGT2A3 or UGT2B28 or UGT3A1 or UGT2B4 or UGT3A2 or UGT2B7 or UGT2A1 or UGT2B15 or UGT2B17 or UGT2B11 or UGT1A5
   Evidence: PMID 10702251

32. HMR_6682, EC 1.14.-.-
   13-cis-retinoate + H+ + NADPH + O2 -> 4-oxo-13-cis-retinoate + H2O + NADP+  (endoplasmic reticulum)
   Genes: CYP26B1
   Evidence: PMID 12091498, 10823918

33. HMR_6677, EC 1.14.-.-
   13-cis-retinal + H+ + NADPH + O2 -> 4-OH-13-cis-retinal + H2O + NADP+  (cytosol)
   Genes: CYP26A1
   Evidence: PMID 9647871

34. HMR_6678, EC 1.14.-.-
   13-cis-retinal + H+ + NADPH + O2 -> 4-OH-13-cis-retinal + H2O + NADP+  (endoplasmic reticulum)
   Genes: CYP26A1
   Evidence: PMID 9647871

35. HMR_6691
   A2PE-H2 + H2O <-> APE + H+ + retinal  (cytosol)

36. HMR_6690
   APE + H+ + H2O <-> PE-LD pool + retinal  (cytosol)

37. HMR_6646, EC 1.2.1.36
   H2O + NAD+ + retinal -> 2 H+ + NADH + retinoate  (cytosol)
   Genes: ALDH1A2 or ALDH1A1

38. HMR_6648, EC 1.14.14.1
   H+ + NADPH + O2 + retinal -> 4-OH-retinal + H2O + NADP+  (cytosol)
   Genes: CYP1A2
   Evidence: PMID 9647871

39. HMR_6651
   retinal -> 11-cis-retinal  (cytosol)
   Genes: RBP2 or RBP1

40. HMR_6638, EC 1.1.1.105
   11-cis-retinal + H+ + NADH <-> 11-cis-retinol + NAD+  (cytosol)
   Genes: HSD17B6 or RDH5 or RDH16 or RLBP1 or DHRS4 or SDR16C5 or DHRS4L2

41. HMR_6639, EC 2.3.1.135, 2.3.1.75
   11-cis-retinol + PC-LD pool -> 11-cis-retinyl-palmitate + 1-lysolecithin pool  (cytosol)
   Genes: DGAT2 or RBP2 or RBP1 or LRAT or AWAT2 or DGAT1 or AWAT1

42. HMR_6671, EC 2.3.1.75, 2.3.1.76, 2.3.1.135
   11-cis-retinol + palmitoyl-CoA <-> 11-cis-retinyl-palmitate + CoA  (cytosol)
   Genes: DGAT2 or LRAT or AWAT2 or DGAT1 or AWAT1

43. HMR_8709, EC 1.1.1.105
   11-cis-retinal + H+ + NADPH <-> 11-cis-retinol + NADP+  (cytosol)
   Genes: HSD17B6 or RDH5 or RDH16 or RLBP1 or DHRS4 or SDR16C5 or DHRS4L2

44. HMR_8711
   11-cis-retinol <-> retinol  (cytosol)

45. HMR_6630, EC 1.1.1.300
   NADP+ + retinol -> H+ + NADPH + retinal  (cytosol)
   Genes: RDH11 or DHRS9 or RDH8 or RDH10 or RDH12 or DHRS3

46. HMR 6672
   13-cis-retinal <-> retinal  (cytosol)
   Evidence: PMID 9647871

47. HMR_6631, EC 1.1.1.1, 1.1.1.105
   NAD+ + retinol -> H+ + NADH + retinal  (cytosol)
   Genes: HSD17B6 or RDH5 or ADHFE1 or SDR16C5 or ADH6 or ADH1A or ADH7 or ADH1B or ADH5 or ADH4 or ADH1C

48. HMR_6634, EC 1.14.-.-
   NADPH + O2 + retinol -> 4-oxoretinol + H+ + H2O + NADP+  (cytosol)
   Genes: CYP26A1

49. HMR_6635, EC 2.3.1.135, 2.3.1.75
   PC-LD pool + retinol -> 1-lysolecithin pool + retinyl-ester  (cytosol)
   Genes: DGAT2 or RBP2 or RBP1 or LRAT or AWAT2 or DGAT1 or AWAT1

50. HMR_6636, EC 3.1.1.1, 3.1.1.3
   H2O + retinyl-ester -> fatty acid-retinol pool + retinol  (cytosol)
   Genes: PNPLA4 or LIPE or PNPLA3 or LIPG or AADAC or DAGLA or RBP4 or CES5A or DAGLB or LIPC or CEL or CES3 or CES2 or PNLIP or PNPLA2 or LIPF or PNLIPRP1 or CES1 or PNLIPRP3 or PNLIPRP2

51. HMR_6641, EC 1.14.-.-
   H+ + NADPH + O2 + retinol -> 4-hydroxyvitamin A1 + H2O + NADP+  (cytosol)
   Genes: CYP26B1
   Evidence: PMID 9581846

52. HMR_6643
   retinol -> 9-cis-retinol  (cytosol)
   Genes: RBP2 or RBP1

53. HMR_6645
   retinol -> 13-cis-retinol  (cytosol)
   Genes: RBP2 or RBP1

54. HMR_8710, EC 1.1.1.315
   13-cis-retinal + H+ + NADH <-> 13-cis-retinol + NAD+  (cytosol)
   Genes: RDH5

55. HMR_6637, EC 3.1.1.64
   H2O + retinyl-ester -> 11-cis-retinol + fatty acid-retinol pool  (cytosol)
   Genes: RPE65

56. HMR_6692
   A2PE-H2 + FAD <-> A2PE + FADH2  (cytosol)

57. HMR_6693
   A2PE + H2O <-> N-retinylidene-N-retinylethanolamine + phosphatidate-LD-PE pool  (cytosol)

58. HMR_8697, EC 3.1.6.14
   beta-carotene + O2 -> 2 retinal  (cytosol)
   Genes: BCO1